One subsystem of AGORA2 Fusobacterium nucleatum subsp polymorphum F0401, a genome-scale metabolic model of Fusobacterium nucleatum subsp polymorphum F0401, version 2.01: 14 reactions and 4 genes.

- L-alanine + H+ + Pimeloyl-CoA ⇌ 8-Amino-7-oxononanoate + CO2 + CoA in the cytosol. 8-amino-7-oxononanoate synthase (EC 2.3.1.47), no gene assigned.
- 8-Amino-7-oxononanoate + S-Adenosyl-L-methionine ⇌ S-Adenosyl-4-methylthio-2-oxobutanoate + 7,8-Diaminononanoate in the cytosol. adenosylmethionine-8-amino-7-oxononanoate transaminase (EC 2.6.1.62), encoded by 693991.3.1184.peg.
- ATP + CO2 + 7,8-Diaminononanoate → ADP + Dethiobiotin + 3 H+ + phosphate in the cytosol. dethiobiotin synthase (EC 6.3.3.3), encoded by 693991.3.1185.peg.
- S-Adenosyl-L-methionine + Dethiobiotin + Sulfur → Biotin + 5-Deoxyadenosine + H+ + L-methionine in the cytosol. Biotin synthase (EC 2.8.1.6), encoded by 693991.3.1186.peg.
- S-Adenosyl-L-methionine + Malonyl-CoA → S-Adenosyl-L-homocysteine + Malonyl-CoA methyl ester in the cytosol. Malonyl-CoA methyltransferase BioC (EC 2.1.1.197), no gene assigned.
- H+ + Malonyl-[acyl-carrier protein] + Malonyl-CoA methyl ester → 3-ketoglutaryl-ACP methyl ester + CO2 + CoA in the cytosol. Malonyl-CoA condensation catalyzed by FabH, no gene assigned.
- 3-ketoglutaryl-ACP methyl ester + H+ + NADPH → 3-hydroxyglutaryl-ACP methyl ester + NADP+ in the cytosol. 3-ketoacyl-ACP-reductase (FabG), no gene assigned.
- 3-hydroxyglutaryl-ACP methyl ester → Enoylglutaryl-ACP methyl ester + H2O in the cytosol. 3-hydroxyacyl-ACP-dehydratase (FabZ), no gene assigned.
- Enoylglutaryl-ACP methyl ester + H+ + NADPH → Glutaryl-ACP methyl ester + NADP+ in the cytosol. Enoyl-ACP-reductase (FabI), no gene assigned.
- Glutaryl-ACP methyl ester + H+ + Malonyl-[acyl-carrier protein] → 3-ketopimeloyl-ACP methyl ester + acyl carrier protein + CO2 in the cytosol. Glutaryl-ACP condensation catalyzed by FabB or FabF, no gene assigned.
- 3-ketopimeloyl-ACP methyl ester + H+ + NADPH → 3-hydroxypimeloyl-ACP methyl ester + NADP+ in the cytosol. 3-ketoacyl-ACP-reductase (FabG), no gene assigned.
- 3-hydroxypimeloyl-ACP methyl ester → Enoylpimeloyl-ACP methyl ester + H2O in the cytosol. 3-hydroxyacyl-ACP-dehydratase (FabZ), no gene assigned.
- Enoylpimeloyl-ACP methyl ester + H+ + NADPH → NADP+ + Pimeloyl-ACP methyl ester in the cytosol. Enoyl-ACP-reductase (FabI), no gene assigned.
- H2O + Pimeloyl-ACP methyl ester → H+ + methanol + Pimeloyl-ACP in the cytosol. Cleavage of ester from pimeloyl-ACP methyl ester (BioH) (EC 3.1.1.85), encoded by 693991.3.1333_7.peg.

Genes: 693991.3.1184.peg, 693991.3.1186.peg, 693991.3.1185.peg, 693991.3.1333_7.peg

Subsystem: Biotin metabolism